1196167.3 (emmamglass/PATHGENN): Histidine metabolism
Organism: Listeria monocytogenes serotype 1/2a str. 10-4754
11 reactions and 13 genes.
The model file names no subsystems; reactions are grouped by the subsystem or pathway that their identifiers have in BiGG, VMH, KEGG or MetaCyc, so a group may be only a fragment of its pathway.
Identifiers like lmo:lmo0568 are KEGG genes, often of other species, which seem to stand in for this genome's matching genes.

1. Phosphoribosyladenosine Triphosphate:Pyrophosphate Phosphoribosyltransferase, EC 2.4.2.17
   ATP + PRPP => Phosphoribosyl-ATP + PPi + H+  (cytosol)
   Genes: lmo:lmo0568 or lmo:lmo0569

2. Phosphoribosyl-Atp Pyrophosphatase, EC 3.6.1.31
   H2O + Phosphoribosyl-ATP => Phosphoribosyl-AMP + PPi + 2 H+  (cytosol)
   Genes: lmo:lmo0561

3. 1-(5-phospho-D-ribosyl)-AMP 1,6-hydrolase, EC 3.5.4.19
   H2O + Phosphoribosyl-AMP <=> phosphoribosylformiminoaicar-phosphate  (cytosol)
   Genes: lmo:lmo0562

4. 1-(5-Phosphoribosyl)-5-[(5-Phosphoribosylamino)Methylideneamino]Imidazole-4-Carboxamide Ketol-Isomerase, EC 5.3.1.16
   phosphoribosylformiminoaicar-phosphate <=> phosphoribulosylformimino-AICAR-phosphate  (cytosol)
   Genes: lmos:LMOSLCC7179_0540 or cbae:COR50_10460

5. GLUTAMIDOTRANS-RXN, EC 2.4.2.-, 4.1.3.-, 4.3.2.10
   phosphoribulosylformimino-AICAR-phosphate + L-Glutamine => L-Glutamate + H+ + D-erythro-imidazol-glycerol-phosphate + AICAR  (cytosol)
   Genes: lmo:lmo0563 or lmos:LMOSLCC7179_0541

6. 5-Amino-2-oxopentanoate:2-oxoglutarate aminotransferase, EC 2.6.1.9
   L-Glutamate + imidazole acetol-phosphate <=> 2-Oxoglutarate + L-histidinol-phosphate  (cytosol)
   Genes: lmn:LM5578_2126

7. HISTIDPHOS-RXN, EC 3.1.3.15
   L-histidinol-phosphate + H2O => L-Histidinol + Phosphate  (cytosol)
   Genes: lmo:lmo0570

8. Histidinol dehydrogenase, EC 1.1.1.23
   NAD + L-Histidinol <=> NADH + H+ + L-Histidinal  (cytosol)
   Genes: lmo:lmo0567

9. Histidinal dehydrogenase, EC 1.1.1.23
   L-Histidinal + H2O + NAD <=> L-Histidine + NADH + 2 H+  (cytosol)
   Genes: lmo:lmo0567

10. D-erythro-1-(Imidazol-4-yl)glycerol 3-phosphate hydro-lyase, EC 4.2.1.19
   D-erythro-imidazol-glycerol-phosphate => imidazole acetol-phosphate + H2O  (cytosol)
   Genes: lmo:lmo0566

11. 4-imidazolone-5-propanoate amidohydrolase, EC 3.5.2.7
   4-Imidazolone-5-propanoate + H2O => N-Formimino-L-glutamate  (cytosol)
   Genes: eoc:CE10_0721